One subsystem of bin_10_unicycler (gzampieri/coco_paper), a genome-scale metabolic model of an organism or community that the file does not name: 5 reactions and 4 genes.
The model file names no subsystems; reactions are grouped by the subsystem or pathway that their identifiers have in BiGG, VMH, KEGG or MetaCyc, so a group may be only a fragment of its pathway.

- L-Arabinose + H+ + Nicotinamide adenine dinucleotide phosphate - reduced <=> Nicotinamide adenine dinucleotide phosphate + L Arabinitol in the cytosol. Arabinose reductase (EC 1.1.1.2, 1.1.1.21), encoded by bin_10_unicycler__14_4.
- ATP + D Gluconate => 6-Phospho-D-gluconate + ADP + H+ in the cytosol. Gluconokinase (EC 2.7.1.12), encoded by bin_10_unicycler__8_99.
- ATP + 2-Inosose => ADP + Dihydroxyacetone phosphate + 2 H+ + Malonate semialdehyde in the cytosol. Inositol catabolic reactions  lumped, encoded by bin_10_unicycler__2_49.
- 2-Methylcitrate <=> Methylisocitrate in the cytosol. Methyl cis aconitase, no gene assigned.
- H+ + L-tartrate => CO2 + (R)-Glycerate in the cytosol. Tartrate decarboxylase (EC 4.1.1.73), encoded by bin_10_unicycler__2_55.

Subsystem: Carbohydrates and related molecules